One subsystem of EMBL GEMs secondary endosymbiont of Trabutina mannipara, a genome-scale metabolic model of secondary endosymbiont of Trabutina mannipara: 19 reactions.
The model file names no subsystems; reactions are grouped by the subsystem or pathway that their identifiers have in BiGG, VMH, KEGG or MetaCyc, so a group may be only a fragment of its pathway.

1. Acetaldehyde reversible transport
   Acetaldehyde [extracellular space] <-> Acetaldehyde [cytosol]
   Genes: none (spontaneous)

2. 2 oxoglutarate reversible transport via symport
   2-Oxoglutarate [extracellular space] + H+ [extracellular space] <-> 2-Oxoglutarate [cytosol] + H+ [cytosol]

3. D arabinose reversible transport
   D Arabinose [extracellular space] <-> D Arabinose [cytosol]

4. L-asparate transport via proton symport (3 H)
   L-Aspartate [extracellular space] + 3 H+ [extracellular space] -> L-Aspartate [cytosol] + 3 H+ [cytosol]

5. Benzoate transport (diffusion)
   Benzoate [extracellular space] <-> Benzoate [cytosol]
   Genes: none (spontaneous)

6. CO2 transporter via diffusion
   CO2 [extracellular space] <-> CO2 [cytosol]
   Genes: none (spontaneous)

7. H2O transport via diffusion
   H2O [extracellular space] <-> H2O [cytosol]
   Genes: none (spontaneous)

8. H2St
   Hydrogen sulfide [extracellular space] <-> Hydrogen sulfide [cytosol]
   Genes: none (spontaneous)

9. Potassium reversible transport  via proton symport
   H+ [extracellular space] + Potassium [extracellular space] -> H+ [cytosol] + Potassium [cytosol]

10. L lysine reversible transport via proton symport
   H+ [extracellular space] + L-Lysine [extracellular space] -> H+ [cytosol] + L-Lysine [cytosol]

11. L methionine reversible transport via proton symport
   H+ [extracellular space] + L-Methionine [extracellular space] <-> H+ [cytosol] + L-Methionine [cytosol]

12. Ammonia reversible transport
   Ammonium [extracellular space] <-> Ammonium [cytosol]
   Genes: none (spontaneous)

13. Nmntp
   H+ [extracellular space] + NMN [extracellular space] -> H+ [cytosol] + NMN [cytosol]

14. NO transport (diffusion)
   Nitric oxide [extracellular space] <-> Nitric oxide [cytosol]

15. O2 transport  diffusion
   O2 [extracellular space] <-> O2 [cytosol]
   Genes: none (spontaneous)

16. Thiamine transport in via proton symport
   H+ [extracellular space] + Thiamin [extracellular space] -> H+ [cytosol] + Thiamin [cytosol]

17. Uracil transport via facilated diffusion
   Uracil [extracellular space] <-> Uracil [cytosol]

18. Succinate transport via proton symport
   H+ [extracellular space] + Succinate [extracellular space] <-> H+ [cytosol] + Succinate [cytosol]

19. Succinate transport out via proton antiport
   Succinate [cytosol] + H+ [extracellular space] -> H+ [cytosol] + Succinate [extracellular space]

Subsystem: Transport, extracellular